Cysteine and methionine metabolism in an organism or community that the file does not name
Subsystem of Model Exported from COBRA Toolbox (ssbio/c_trachomatis), a genome-scale metabolic model of an organism or community that the file does not name. It holds 3 reactions.
The model file names no subsystems; reactions are grouped by the subsystem or pathway that their identifiers have in BiGG, VMH, KEGG or MetaCyc, so a group may be only a fragment of its pathway.

1. 5-Methyltetrahydrofolate:L-homocysteine S-methyltransferase, EC 2.1.1.13
   L-Methionine + Tetrahydrofolate → Homocysteine + 5-Methyltetrahydrofolate  (cytosol)
   Genes: unknown gene

2. ATP:L-methionine S-adenosyltransferase, EC 2.5.1.6
   H2O + ATP + L-Methionine → Phosphate + PPi + S-Adenosyl-L-methionine + H+  (cytosol)
   Genes: unknown gene

3. S-Adenosyl-L-methionine:L-homocysteine S-methyltransferase, EC 2.1.1.10
   S-Adenosyl-homocysteine + L-Methionine + H+ → S-Adenosyl-L-methionine + Homocysteine  (cytosol)
   Genes: unknown gene